Valine, leucine and isoleucine biosynthesis - Sulfitobacter sp. TCYB15
KEGG pathway suly00290
Organism: Sulfitobacter sp. TCYB15 (Prokaryotes > Bacteria > Alphaproteobacteria > Sulfitobacter)
Genes are placed on KEGG's reference pathway by orthology. The organism may not use every step.
Only part of this genome's gene assignments is listed here.
Class: Metabolism > Amino acid metabolism

## Valine/isoleucine biosynthesis, pyruvate => valine / 2-oxobutanoate => isoleucine (module M00019, complete in this genome)
(1) Pyruvate => (S)-2-Acetolactate. (S)-2-Acetolactate + CO2 <=> 2 Pyruvate (R00226, EC 2.2.1.6). Catalysed by acetolactate synthase I/II/III large subunit: ABM428_08820; acetolactate synthase I/III small subunit: ilvN (ABM428_08815).
(2) (S)-2-Acetolactate <=> 3-Hydroxy-3-methyl-2-oxobutanoic acid (R05071, EC 1.1.1.86). Catalysed by ketol-acid reductoisomerase: ilvC (ABM428_11435).
(3) 3-Hydroxy-3-methyl-2-oxobutanoic acid <=> (R)-2,3-Dihydroxy-3-methylbutanoate. (R)-2,3-Dihydroxy-3-methylbutanoate + NADP+ <=> 3-Hydroxy-3-methyl-2-oxobutanoic acid + NADPH + H+ (R04440, EC 1.1.1.86). Catalysed by ketol-acid reductoisomerase: ilvC.
- Alternative to steps 2-3: (S)-2-Acetolactate => (R)-2,3-Dihydroxy-3-methylbutanoate. (R)-2,3-Dihydroxy-3-methylbutanoate + NADP+ <=> (S)-2-Acetolactate + NADPH + H+ (R04439, EC 1.1.1.86). Catalysed by ketol-acid reductoisomerase: ilvC.
(4) (R)-2,3-Dihydroxy-3-methylbutanoate => 3-Methyl-2-oxobutanoic acid. (R)-2,3-Dihydroxy-3-methylbutanoate <=> 3-Methyl-2-oxobutanoic acid + H2O (R04441, EC 4.2.1.9). Catalysed by dihydroxy-acid dehydratase: ilvD (ABM428_00990).
(5) 3-Methyl-2-oxobutanoic acid => L-Valine. Reaction R01214.
(6) New starting compound: 2-Oxobutanoate => (S)-2-Aceto-2-hydroxybutanoate. Pyruvate + 2-Oxobutanoate <=> (S)-2-Aceto-2-hydroxybutanoate + CO2 (R08648, EC 2.2.1.6). Catalysed by acetolactate synthase I/II/III large subunit: ABM428_08820; acetolactate synthase I/III small subunit: ilvN.
(7) (S)-2-Aceto-2-hydroxybutanoate <=> (R)-3-Hydroxy-3-methyl-2-oxopentanoate (R05069, EC 1.1.1.86). Catalysed by ketol-acid reductoisomerase: ilvC.
(8) (R)-3-Hydroxy-3-methyl-2-oxopentanoate <=> (R)-2,3-Dihydroxy-3-methylpentanoate. (R)-2,3-Dihydroxy-3-methylpentanoate + NADP+ <=> (R)-3-Hydroxy-3-methyl-2-oxopentanoate + NADPH + H+ (R05068, EC 1.1.1.86). Catalysed by ketol-acid reductoisomerase: ilvC.
(9) (R)-2,3-Dihydroxy-3-methylpentanoate => (S)-3-Methyl-2-oxopentanoic acid. (R)-2,3-Dihydroxy-3-methylpentanoate <=> (S)-3-Methyl-2-oxopentanoic acid + H2O (R05070, EC 4.2.1.9). Catalysed by dihydroxy-acid dehydratase: ilvD.
(10) (S)-3-Methyl-2-oxopentanoic acid => L-Isoleucine. Reaction R02199.

## Leucine biosynthesis, 2-oxoisovalerate => 2-oxoisocaproate (module M00432, complete in this genome)
(1) 3-Methyl-2-oxobutanoic acid + Acetyl-CoA => alpha-Isopropylmalate. Reaction R01213.
(2) alpha-Isopropylmalate <=> (2R,3S)-3-Isopropylmalate. alpha-Isopropylmalate <=> 2-Isopropylmaleate + H2O (R03968, EC 4.2.1.33). Catalysed by 3-isopropylmalate/(R)-2-methylmalate dehydratase large subunit: leuC (ABM428_02720), leuC (ABM428_15685); 3-isopropylmalate/(R)-2-methylmalate dehydratase small subunit: leuD (ABM428_02715), leuD (ABM428_15690). Then: (2R,3S)-3-Isopropylmalate <=> 2-Isopropylmaleate + H2O (R04001, EC 4.2.1.33). Catalysed by 3-isopropylmalate/(R)-2-methylmalate dehydratase large subunit: leuC; 3-isopropylmalate/(R)-2-methylmalate dehydratase small subunit: leuD.
(3) (2R,3S)-3-Isopropylmalate => 4-Methyl-2-oxopentanoate. (2R,3S)-3-Isopropylmalate + NAD+ <=> (2S)-2-Isopropyl-3-oxosuccinate + NADH + H+ (R04426, EC 1.1.1.85). Catalysed by 3-isopropylmalate dehydrogenase: leuB (ABM428_02700). Then: 4-Methyl-2-oxopentanoate + CO2 <=> (2S)-2-Isopropyl-3-oxosuccinate (R01652). Non-enzymatic.

## Isoleucine biosynthesis, pyruvate => 2-oxobutanoate (module M00535, partly present)
(1) Pyruvate => (R)-2-Methylmalate. Reaction R07399.
(2) (R)-2-Methylmalate => 2-Methylmaleate. (R)-2-Methylmalate <=> 2-Methylmaleate + H2O (R03896, EC 4.2.1.35). Catalysed by 3-isopropylmalate/(R)-2-methylmalate dehydratase large subunit: leuC; 3-isopropylmalate/(R)-2-methylmalate dehydratase small subunit: leuD.
(3) 2-Methylmaleate => D-erythro-3-Methylmalate. 2-Methylmaleate + H2O <=> D-erythro-3-Methylmalate (R03898, EC 4.2.1.35). Catalysed by 3-isopropylmalate/(R)-2-methylmalate dehydratase large subunit: leuC; 3-isopropylmalate/(R)-2-methylmalate dehydratase small subunit: leuD.
(4) D-erythro-3-Methylmalate => 2-Oxobutanoate. 2-Oxobutanoate + CO2 + NADH + H+ <=> D-erythro-3-Methylmalate + NAD+ (R00994, EC 1.1.1.85). Catalysed by 3-isopropylmalate dehydrogenase: leuB.

## Further reactions
- L-Threonine => 2-Oxobutanoate. L-Threonine <=> 2-Oxobutanoate + Ammonia (R00996, EC 4.3.1.19). Catalysed by threonine dehydratase: ilvA (ABM428_01990).

## Modules complete in this genome
- Valine/isoleucine biosynthesis, pyruvate => valine / 2-oxobutanoate => isoleucine (M00019)
- Isoleucine biosynthesis, threonine => 2-oxobutanoate => isoleucine (M00570)
- Leucine biosynthesis, 2-oxoisovalerate => 2-oxoisocaproate (M00432)
